Results_151006_Aerobic_0.25_iMM904_NADcorrected_1127_FTHFLm_g_m_n_c (tlawrence3/Tasmanian-Devil), a genome-scale metabolic model of Saccharomyces cerevisiae S288C: subsystems with one or two reactions
The model file names no subsystems; reactions are grouped by the subsystem or pathway that their identifiers have in BiGG, VMH, KEGG or MetaCyc, so a group may be only a fragment of its pathway.

Starch and sucrose metabolism
- 1 3 beta D Glucan -> D_Glucose in the cytosol. Endo 1 3 beta glucan glucohydrase, encoded by BGL2 [YGR282C].
- 1 3 beta D Glucan -> D_Glucose in the extracellular space. Exo 1 3 beta glucan glucohydrase, encoded by SPR1 [YOR190W] or EXG2 [YDR261C] or EXG1 [YLR300W].

Propanoate metabolism
- 2_Hydroxybutyrate <-> 2_Oxobutanoate in the cytosol. 2 HydroxybutyrateNAD oxidoreductase (EC 1.1.1.27), no gene assigned.

Transport of unknown mechanism
- 4_Aminobenzoate [cytosol] <-> 4_Aminobenzoate [extracellular space]. 4 Aminobenzoate mitochondrial transport via diffusion, no gene assigned.

Aminosugars metabolism
- Acetyl_CoA + D Glucosamine 6 phosphate <-> N Acetyl D glucosamine 6 phosphate + Coenzyme_A in the cytosol. N acetylglucosamine 6 phosphate synthase (EC 2.3.1.4), encoded by GNA1 [YFL017C].
- N Acetyl D glucosamine 6 phosphate <-> N Acetyl D glucosamine 1 phosphate in the cytosol. Phosphoacetylglucosamine mutase (EC 5.4.2.3), encoded by PCM1 [YEL058W].

IMP Biosynthesis
- 5 amino 1 5 phospho D ribosyl imidazole + CO2 <-> 5 amino 1 5 phospho D ribosyl imidazole 4 carboxylate in the cytosol. Phosphoribosylaminoimidazole carboxylase (EC 4.1.1.21), encoded by ADE2 [YOR128C].

Nucleotides
- AMP -> IMP in the cytosol. Adenosine monophosphate deaminase (EC 3.5.4.17, 3.5.4.6), encoded by AMD1 [YML035C].
- AMP -> Adenosine 5 phosphosulfate in the cytosol. Sulfate adenylyltransferase (EC 2.7.7.4), encoded by MET3 [YJR010W].

Pentose and glucuronate interconversions
- L_Arabinose -> L_Arabinitol in the cytosol. Arabinose reductase (EC 1.1.1.2, 1.1.1.21), encoded by GRE3 [YHR104W].
- Xylitol -> D_Xylulose in the cytosol. Xylitol dehydrogenase  D xyulose forming (EC 1.1.1.14, 1.1.1.9), encoded by XYL2 [YLR070C].

Asparagine metabolism
- L_Asparagine -> L_Aspartate in the extracellular space. L asparaginase  extracellular (EC 3.5.1.1, 3.5.1.38, 3.5.5.4), encoded by ASP3-4 [YLR160C] or ASP3-3 [YLR158C] or ASP3-2 [YLR157C] or ASP3-1 [YLR155C].

Glycine, serine, alanine, and threonine metabolism
- L_Aspartate -> 4 Phospho L aspartate in the cytosol. R_ASPKi, encoded by HOM3 [YER052C].
- L_Threonine -> Acetaldehyde + Glycine in the cytosol. R_THRAi, encoded by GLY1 [YEL046C].

Butanoate metabolism
- R R 2 3 Butanediol <-> R Acetoin in the cytosol. R R  butanediol dehydrogenase (EC 1.1.1.4), encoded by BDH1 [YAL060W].
- CO2 <-> Bicarbonate in the cytosol. HCO3 equilibration reaction (EC 4.2.1.1), no gene assigned.

Steroid biosynthesis
- Ergosta 5 7 22 24 28 tetraen 3beta ol -> Ergosterol in the endoplasmic reticulum. C s24 sterol reductase  endoplamic reticular (EC 1.3.1.71), encoded by ERG4 [YGL012W].

Carnitine shuttle
- Acetyl_CoA + L_Carnitine <-> O_Acetylcarnitine + Coenzyme_A in the cytosol. Carnitine O acetyltransferase (EC 2.3.1.7), encoded by YAT1 [YAR035W] or YAT2 [YER024W].

Glycoprotein Metabolism
- Dolichol_phosphate [cytosol] + GDP D mannose [cytosol] -> Dolichyl phosphate D mannose [endoplasmic reticulum] + GMP [cytosol]. Dolichyl phosphate D mannosyltransferase, encoded by DPM1 [YPR183W].
- Dolichyl phosphate D mannose -> Dolichol_phosphate + Mannan in the endoplasmic reticulum. Dolichyl phosphate mannose  protein mannosyltransferase  endoplasmic reticular, encoded by (PMT1 [YDL095W] and PMT2 [YAL023C]) or PMT3 [YOR321W] or PMT4 [YJR143C] or PMT5 [YDL093W] or PMT6 [YGR199W].

Fatty Acid Degradation
- Coenzyme_A + tetradecanoate n C140 <-> Tetradecanoyl CoA n C140CoA in the cytosol. Fatty acid  CoA ligase  tetradecanoate, encoded by FAA1 [YOR317W] or FAA3 [YIL009W] or FAA4 [YMR246W].

Methane metabolism
- Formate -> CO2 in the cytosol. Formate dehydrogenase (EC 1.2.1.2), encoded by FDH1 [YOR388C] or FDH2 [YPL275W] or YPL276W.

Glycerophospholipid metabolism
- Dihydroxyacetone_phosphate -> Glycerol 3 phosphate in the cytosol. Glycerol 3 phosphate dehydrogenase  NAD (EC 1.1.1.8, 1.1.1.94), encoded by GPD1 [YDL022W].

Glycerolipid metabolism
- Glycerol 3 phosphate -> Dihydroxyacetone_phosphate in the mitochondrion. Glycerol 3 phosphate dehydrogenase  FAD   mitochondrial (EC 1.1.5.3, 1.1.99.5), encoded by GUT2 [YIL155C].

Proline Metabolism
- L Glutamate 5 semialdehyde <-> 1 Pyrroline 5 carboxylate in the mitochondrion. L glutamate 5 semialdehyde dehydratase  reversible  mitochondrial, no gene assigned.
- L Glutamate 5 semialdehyde -> L_Glutamate in the mitochondrion. D1 pyrroline 5 carboxylate dehydrogenase  mitochondrial (EC 1.5.1.12), encoded by PUT2 [YHR037W].

Galactose metabolism
- D Glucose 1 phosphate + UMP <-> UDPglucose in the cytosol. R_GALU, encoded by UGP1 [YKL035W] or YHL012W.
- Sucrose -> D_Fructose + D_Glucose in the extracellular space. Sucrose hydrolyzing enxyme  extracellular (EC 2.4.1.10, 2.4.1.4, 2.4.1.9), encoded by SUC2 [YIL162W].

Purine synthesis
- 10_Formyltetrahydrofolate + N1 5 Phospho D ribosyl glycinamide -> N2 Formyl N1 5 phospho D ribosyl glycinamide + 5 6 7 8 Tetrahydrofolate in the cytosol. R_GARFTi, encoded by ADE8 [YDR408C].
- 5 amino 1 5 phospho D ribosyl imidazole 4 carboxylate + L_Aspartate <-> S 2 5 Amino 1 5 phospho D ribosyl imidazole 4 carboxamidosuccinate in the cytosol. R_PRASCS, encoded by ADE1 [YAR015W].

Terpenoid backbone biosynthesis
- Geranylgeranyl_diphosphate + Isopentenyl_diphosphate -> all trans Pentaprenyl diphosphate in the cytosol. Geranylgeranyltranstransferase (EC 2.5.1.81), no gene assigned.

GlycolysisGluconeogenesis
- D_Glucose -> beta D glucose 6 phosphate in the cytosol. Glucokinase (EC 2.7.1.2), encoded by GLK1 [YCL040W].

Glutathione metabolism
- 2 Reduced_glutathione <-> Oxidized_glutathione in the cytosol. R_GTHP, encoded by GRX2 [YDR513W] or GRX1 [YCL035C] or GPX2 [YBR244W] or HYR1 [YIR037W] or GPX1 [YKL026C].

--
- CO2 <-> Bicarbonate in the nucleus. HCO3 equilibrium reaction  nuclear (EC 4.2.1.1), no gene assigned.

NAD Biosynthesis
- Nicotinamide adenine dinucleotide -> Nicotinamide adenine dinucleotide phosphate in the mitochondrion. NAD kinase  mitochondrial (EC 2.7.1.23), encoded by YEF1 [YEL041W] or UTR1 [YJR049C] or POS5 [YPL188W].
- Nicotinamide adenine dinucleotide phosphate -> Nicotinamide adenine dinucleotide in the mitochondrion. NADP phosphatase (EC 3.1.3.-, 3.1.3.1, 3.1.3.2), no gene assigned.

Purine metabolism
- IDP <-> ITP in the cytosol. Nucleoside diphosphate kinase  ATPIDP (EC 2.7.4.6), encoded by YNK1 [YKL067W].

TCA cycle
- Bicarbonate + Pyruvate -> Oxaloacetate in the cytosol. Pyruvate carboxylase (EC 6.4.1.1), encoded by PYC1 [YGL062W] or PYC2 [YBR218C].

Inositol phosphate metabolism
- 5 Diphosphoinositol pentakisphosphate -> myo Inositol hexakisphosphate in the cytosol. 5 diphosphoinositol 1 2 3 4 6 pentakisphosphate diphosphohydrolase (EC 3.6.1.52), encoded by DDP1 [YOR163W].
- Diphosphoinositol_tetrakisphosphate -> 1D myo Inositol 1 3 4 5 6 pentakisphosphate in the cytosol. Diphosphoinositol 1 3 4 6 tetrakisphosphate diphosphohydrolase, encoded by DDP1 [YOR163W].

Phospholipid Metabolism
- myo Inositol hexakisphosphate -> 5 Diphosphoinositol pentakisphosphate in the cytosol. 5 diphosphoinositol 1 2 3 4 6 pentakisphosphate synthase (EC 2.7.4.21), encoded by KCS1 [YDR017C].
- 1D myo Inositol 1 3 4 5 6 pentakisphosphate -> Diphosphoinositol_tetrakisphosphate in the cytosol. Diphosphoinositol 1 3 4 6 tetrakisphosphate synthase, encoded by KCS1 [YDR017C].

Aromatic Compounds Degradation, Phenylacetyl CoA Catabolom
- Phenylpyruvate -> CO2 + Phenylacetaldehyde in the cytosol. Phenylpyruvate decarboxylase (EC 4.1.1.-, 4.1.1.43), encoded by PDC1 [YLR044C] or PDC5 [YLR134W] or PDC6 [YGR087C] or ARO10 [YDR380W].

Histidine metabolism
- alpha D Ribose 5 phosphate <-> 5 Phospho alpha D ribose 1 diphosphate in the cytosol. Phosphoribosylpyrophosphate synthetase (EC 2.7.6.1), encoded by PRS2 [YER099C] or PRS5 [YOL061W] or PRS4 [YBL068W] or PRS3 [YHL011C] or PRS1 [YKL181W].

D-Alanine metabolism
- Pyruvate [cytosol] <-> Pyruvate [peroxisome]. Pyruvate peroxisomal transport via proton symport, no gene assigned.

Methionine and cysteine metabolism
- Acetyl_CoA + L_Serine -> O Acetyl L serine + Coenzyme_A in the cytosol. R_SERATi, no gene assigned.

Cofactor and Prosthetic Group Metabolism
- Reduced_thioredoxin -> Oxidized_thioredoxin in the cytosol. Hydrogen peroxide reductase (thioredoxin) (EC 1.11.1.15, 1.11.1.16), encoded by (TRX1 [YLR043C] and TSA2 [YDR453C]) or (TRX2 [YGR209C] and TSA2 [YDR453C]).

Tryptophan metabolism
- 2_Oxoglutarate + L_Tryptophan <-> L_Glutamate + Indolepyruvate in the cytosol. Tryptophan transaminase (EC 2.6.1.27), encoded by ARO8 [YGL202W] or ARO9 [YHR137W].

Xylose Metabolism
- D_Xylose -> Xylitol in the cytosol. Xylose reductase (EC 1.1.1.21, 1.1.1.307), encoded by GRE3 [YHR104W].